Pathway: Starch and sucrose metabolism - Lactococcus lactis AI06
KEGG pathway llj00500
Organism: Lactococcus lactis AI06 (Prokaryotes > Bacteria > Bacilli > Lactococcus)
Projected from a reference pathway through KEGG orthologs, so not all of it need apply to this organism.
Class: Metabolism > Carbohydrate metabolism

Glycogen biosynthesis, glucose-1P => glycogen/starch (module M00854, complete in this genome)
1. D-Glucose 1-phosphate => UDP-glucose. UTP + D-Glucose 1-phosphate <=> Diphosphate + UDP-glucose (R00289, EC 2.7.7.9). Catalysed by UTP--glucose-1-phosphate uridylyltransferase: hasC (LG36_1046).
2. UDP-glucose => Amylose. Reaction R00292. No gene is listed for this step.
3. From the substrate of step 1: D-Glucose 1-phosphate => ADP-glucose. ATP + D-Glucose 1-phosphate <=> Diphosphate + ADP-glucose (R00948, EC 2.7.7.27). Catalysed by glucose-1-phosphate adenylyltransferase: glgC (LG36_0681), glgD (LG36_0682).
4. ADP-glucose => Amylose. ADP-glucose + Amylose <=> ADP + Amylose (R02421, EC 2.4.1.21). Catalysed by starch synthase: glgA (LG36_0683).
5. Amylose <=> Starch (R02110, EC 2.4.1.18). Catalysed by 1,4-alpha-glucan branching enzyme: glgB (LG36_0112).

Further reactions
Starch => D-Glucose 1-phosphate. Starch + Orthophosphate <=> Amylose + D-Glucose 1-phosphate (R02111, EC 2.4.1.1). Catalysed by glycogen phosphorylase: glgP (LG36_0684); 4-alpha-glucanotransferase: ygjD (LG36_0680).
D-Glucose => D-Glucose 6-phosphate. ATP + D-Glucose <=> ADP + D-Glucose 6-phosphate (R00299, EC 2.7.1.2). Catalysed by glucokinase: glk (LG36_1977).
beta-D-Glucose 1-phosphate <=> D-Glucose 6-phosphate (R11310, EC 5.4.2.6). Catalysed by beta-phosphoglucomutase: pgmB (LG36_0429).
D-Glucose 6-phosphate <=> D-Fructose 6-phosphate (R00771, EC 5.3.1.9). Catalysed by glucose-6-phosphate isomerase: pgi (LG36_2103).
alpha,alpha-Trehalose => alpha,alpha'-Trehalose 6-phosphate. alpha,alpha-Trehalose + Protein N(pi)-phospho-L-histidine <=> alpha,alpha'-Trehalose 6-phosphate + Protein histidine (R02780, EC 2.7.1.201). Catalysed by sugar PTS system EIIA component: yedE (LG36_0426).
Cellobiose => 6-Phospho-beta-D-glucosyl-(1,4)-D-glucose. Protein N(pi)-phospho-L-histidine + Cellobiose <=> Protein histidine + 6-Phospho-beta-D-glucosyl-(1,4)-D-glucose (R11172, EC 2.7.1.205). Catalysed by cellobiose PTS system EIIA component: ptcA (LG36_0413); cellobiose PTS system EIIB component: ptcB (LG36_0412); cellobiose PTS system EIIC component: yidB (LG36_0802), celB (LG36_0152), ptcC (LG36_0294), LG36_0415.
6-Phospho-beta-D-glucosyl-(1,4)-D-glucose => D-Glucose 6-phosphate + D-Glucose. 6-Phospho-beta-D-glucosyl-(1,4)-D-glucose + H2O <=> D-Glucose + D-Glucose 6-phosphate (R00839, EC 3.2.1.86). Catalysed by 6-phospho-beta-glucosidase: pbg1 (LG36_0656), pbg2 (LG36_0659), ypcA (LG36_0887), pbg3 (LG36_0803), pbg4 (LG36_1621), LG36_1035, bglH (LG36_0920), bglS (LG36_0155), bglA (LG36_0416).
Starch <=> Dextrin + Maltose (R02112, EC 3.2.1.1, 3.2.1.133). Catalysed by alpha-amylase: amyY (LG36_1629), amyL (LG36_1150); cyclomaltodextrinase / maltogenic alpha-amylase / neopullulanase: LG36_1632.
Maltose => D-Glucose. Maltose + H2O <=> 2 D-Glucose (R00028, EC 3.2.1.20). Catalysed by alpha-glucosidase: LG36_1628.
Maltose => D-Glucose + beta-D-Glucose 1-phosphate. Maltose + Orthophosphate <=> D-Glucose + beta-D-Glucose 1-phosphate (R01555, EC 2.4.1.8). Catalysed by maltose phosphorylase: mapA (LG36_1627).
Maltose => Maltose 6'-phosphate. Protein N(pi)-phospho-L-histidine + Maltose <=> Protein histidine + Maltose 6'-phosphate (R04111, EC 2.7.1.208). Catalysed by sugar PTS system EIIA component: yedE.
Maltose => D-Glucose + Amylose. Amylose + n D-Glucose <=> n Maltose (R05196, EC 2.4.1.25). Catalysed by 4-alpha-glucanotransferase: ygjD.
Cyclomaltodextrin => Maltodextrin. Cyclomaltodextrin + H2O <=> Maltodextrin (R03122, EC 3.2.1.54). Catalysed by cyclomaltodextrinase / maltogenic alpha-amylase / neopullulanase: LG36_1632.
Maltodextrin => Maltose. Maltodextrin + H2O <=> Maltose (R11262, EC 3.2.1.1, 3.2.1.133). Catalysed by alpha-amylase: amyY, amyL; cyclomaltodextrinase / maltogenic alpha-amylase / neopullulanase: LG36_1632.
Sucrose => D-Glucose + D-Fructose. Sucrose + H2O <=> D-Fructose + D-Glucose (R00801, EC 3.2.1.20, 3.2.1.26). Catalysed by alpha-glucosidase: LG36_1628; beta-fructofuranosidase: scrB (LG36_0645).
D-Fructose => D-Fructose 6-phosphate. ATP + D-Fructose <=> ADP + D-Fructose 6-phosphate (R00760, EC 2.7.1.4). Catalysed by fructokinase: fruK (LG36_0889), scrK (LG36_0647).
Sucrose => Sucrose 6-phosphate. Sucrose + Protein N(pi)-phospho-L-histidine <=> Sucrose 6-phosphate + Protein histidine (R00811, EC 2.7.1.211). Catalysed by sucrose PTS system EIIBCA or EIIBC component: yleD (LG36_1250), scrA (LG36_0646).
Sucrose 6-phosphate => D-Fructose + D-Glucose 6-phosphate. Sucrose 6-phosphate + H2O <=> D-Fructose + D-Glucose 6-phosphate (R03921, EC 3.2.1.26). Catalysed by beta-fructofuranosidase: scrB.

Modules complete in this genome
Glycogen biosynthesis, glucose-1P => glycogen/starch (M00854)
